Model Exported from COBRA Toolbox (yms-xjtu/gsmmv1): Lysine biosynthesis
Organism: an organism or community that the file does not name
9 reactions and 9 genes.

1. N-Succinyl-LL-2,6-diaminoheptanedioate amidohydrolase, EC 3.5.1.18
   H2O + N-Succinyl-L-2,6-diaminopimelate ⇌ Succinate + LL-2,6-Diaminopimelate  (cytosol)
   Genes: TX73_RS03230

2. LL-2,6-Diaminoheptanedioate 2-epimerase, EC 5.1.1.7
   LL-2,6-Diaminopimelate ⇌ meso-2,6-Diaminopimelate  (cytosol)
   Genes: TX73_RS01300

3. meso-2,6-diaminoheptanedioate carboxy-lyase (L-lysine-forming), EC 4.1.1.20
   H+ + meso-2,6-Diaminopimelate → CO2 + L-Lysine  (cytosol)
   Genes: TX73_RS24635

4. L-2-amino-6-oxoheptanedioate cyclization (spontaneous), EC 3.5.99.-
   L-2-Amino-6-oxopimelate → H2O + H+ + tetrahydrodipicolinate  (cytosol)

5. 4-hydroxy-tetrahydrodipicolinate reductase (NADH), EC 1.17.1.8
   NADH + H+ + Dihydrodipicolinate ⇌ NAD + tetrahydrodipicolinate  (cytosol)
   Genes: TX73_RS01760

6. Succinyl-CoA:2,3,4,5-tetrahydropyridine-2,6-dicarboxylate N-succinyltransferase, EC 2.3.1.117
   H2O + Succinyl-CoA + tetrahydrodipicolinate → CoA + N-Succinyl-L-2-amino-6-oxopimelate  (cytosol)
   Genes: TX73_RS03240

7. N-Succinyl-L-2,6-diaminoheptanedioate:2-oxoglutarate amino-transferase, EC 2.6.1.17
   2-Oxoglutarate + N-Succinyl-L-2,6-diaminopimelate ⇌ L-Glutamate + N-Succinyl-L-2-amino-6-oxopimelate  (cytosol)
   Genes: TX73_RS01450

8. 4-hydroxy-tetrahydrodipicolinate reductase (NADPH), EC 1.17.1.8
   NADPH + H+ + Dihydrodipicolinate ⇌ NADP + tetrahydrodipicolinate  (cytosol)
   Genes: TX73_RS01760

9. L-Aspartate-4-semialdehyde hydro-lyase (adding pyruvate and cyclizing), EC 4.3.3.7
   Pyruvate + L-Aspartate4-semialdehyde → 2 H2O + H+ + Dihydrodipicolinate  (cytosol)
   Genes: TX73_RS15535 or TX73_RS13920 or TX73_RS04625